Rectum.out.p_ctg.gfa.seq.fa.len.linear.fa.bin.721 (ParkinsonLab/ChickenGIT_modeling): 2'-deoxy-alpha-D-ribose 1-phosphate degradation
Organism: an organism or community that the file does not name
4 reactions and 3 genes.

1. D-Ribose 1,5-phosphomutase, EC 5.4.2.7, 2.7.5.6
   Ribose 1-phosphate <-> ribose-5-phosphate  (cytosol)
   Genes: sequence_2_1164710_1163559 or sequence_2_358451_359968
   MetaNetX MNXR106810

2. 2-Deoxy-D-ribose 1-phosphate 1,5-phosphomutase, EC 5.4.2.7, 2.7.5.6
   deoxyribose-1-phosphate <-> deoxyribose-5-phosphate  (cytosol)
   Genes: sequence_2_1164710_1163559
   KEGG R02749; MetaNetX MNXR103116

3. 2-deoxy-D-ribose-5-phosphate acetaldehyde-lyase (D-glyceraldehyde-3-phosphate-forming), EC 4.1.2.4
   deoxyribose-5-phosphate <-> Acetaldehyde + Glyceraldehyde3-phosphate  (cytosol)
   Genes: sequence_2_1370929_1370297
   KEGG R01066; MetaNetX MNXR97787

4. D-Ribose 1,5-phosphomutase, EC 5.4.2.7, 2.7.5.6
   Ribose 1-phosphate <-> alpha-D-Ribose 5-phosphate  (cytosol)
   Genes: sequence_2_1164710_1163559 or sequence_2_358451_359968

Genes: sequence_2_1164710_1163559, sequence_2_358451_359968, sequence_2_1370929_1370297